ecModel_batch (SysBioChalmers/EnzymeConstrained_humanModels): Fructose and mannose metabolism
Organism: Homo sapiens
54 reactions and 26 genes.

1. (arm) (arm_HMR_4490)
   ATP + mannose → pmet_HMR_4490  (cytosol)
   Genes: HKDC1 or HK1 or HK2 or HK3

2. (No1) (HMR_4490No1)
   4.4587e-06 prot_Q2TB90 [extracellular] + pmet_HMR_4490 [cytosol] → ADP [cytosol] + H+ [cytosol] + mannose-6-phosphate [cytosol]
   Genes: HKDC1

3. (arm) (arm_HMR_4385)
   mannose-6-phosphate → pmet_HMR_4385  (cytosol)
   Genes: POLR3H or PMM1 or ENSG00000140650

4. (No1) (HMR_4385No1)
   pmet_HMR_4385 [cytosol] + 6.3131e-05 prot_Q9Y535 [extracellular] → mannose-1-phosphate [cytosol]
   Genes: POLR3H

5. (arm) (arm_HMR_4386)
   GDP + H+ + mannose-1-phosphate → pmet_HMR_4386  (cytosol)
   Genes: GMPPA or RNF123 or GMPPB

6. (No1) (HMR_4386No1)
   pmet_HMR_4386 [cytosol] + 1.418e-06 prot_Q96IJ6 [extracellular] → GDP-mannose [cytosol] + Pi [cytosol]
   Genes: GMPPA

7. (No1) (HMR_4399No1)
   GDP-mannose [cytosol] + 0.00034722 prot_O60547 [extracellular] → GDP-4-dehydro-6-deoxy-D-mannose [cytosol] + H2O [cytosol]
   Genes: GMDS

8. (No1) (HMR_4400No1)
   GDP-4-dehydro-6-deoxy-D-mannose [cytosol] + H+ [cytosol] + NADH [cytosol] + 0.00037037 prot_Q13630 [extracellular] → GDP-L-fucose [cytosol] + NAD+ [cytosol]
   Genes: GFUS

9. (arm) (arm_HMR_4401)
   GDP-L-fucose + PPi → pmet_HMR_4401  (cytosol)
   Genes: TNNI3K or FPGT or FPGT-TNNI3K

10. (No1) (HMR_4401No1)
   pmet_HMR_4401 [cytosol] + 0.0003268 prot_Q59H18 [extracellular] → GTP [cytosol] + H+ [cytosol] + L-fucose-1-phosphate [cytosol]
   Genes: TNNI3K

11. (reversible) (arm) (arm_HMR_4401_REV)
   GTP + H+ + L-fucose-1-phosphate → pmet_HMR_4401_REV  (cytosol)
   Genes: TNNI3K or FPGT or FPGT-TNNI3K

12. (reversible) (No1) (HMR_4401_REVNo1)
   4.6296 prot_Q59H18 [extracellular] + pmet_HMR_4401_REV [cytosol] → GDP-L-fucose [cytosol] + PPi [cytosol]
   Genes: TNNI3K

13. (reversible) (No2) (HMR_4401_REVNo2)
   0.00011111 prot_O14772 [extracellular] + pmet_HMR_4401_REV [cytosol] → GDP-L-fucose [cytosol] + PPi [cytosol]
   Genes: FPGT

14. (reversible) (No1) (HMR_4402_REVNo1)
   ADP [cytosol] + H+ [cytosol] + L-fucose-1-phosphate [cytosol] + 0.00073099 prot_Q8N0W3 [extracellular] → 6-deoxy-L-galactose [cytosol] + ATP [cytosol]
   Genes: FCSK

15. (No1) (HMR_4402No1)
   6-deoxy-L-galactose [cytosol] + ATP [cytosol] + 0.00073099 prot_Q8N0W3 [extracellular] → ADP [cytosol] + H+ [cytosol] + L-fucose-1-phosphate [cytosol]
   Genes: FCSK

16. (No2) (HMR_4401No2)
   pmet_HMR_4401 [cytosol] + 7.716e-05 prot_O14772 [extracellular] → GTP [cytosol] + H+ [cytosol] + L-fucose-1-phosphate [cytosol]
   Genes: FPGT

17. (No1) (HMR_8768No1)
   GDP-4-dehydro-6-deoxy-D-mannose [cytosol] + H+ [cytosol] + NADPH [cytosol] + 0.00037037 prot_Q13630 [extracellular] → GDP-L-fucose [cytosol] + NADP+ [cytosol]
   Genes: GFUS

18. (No2) (HMR_4386No2)
   pmet_HMR_4386 [cytosol] + 2.4155e-07 prot_Q5XPI4 [extracellular] → GDP-mannose [cytosol] + Pi [cytosol]
   Genes: RNF123

19. (No3) (HMR_4386No3)
   pmet_HMR_4386 [cytosol] + 1.418e-06 prot_Q9Y5P6 [extracellular] → GDP-mannose [cytosol] + Pi [cytosol]
   Genes: GMPPB

20. (arm) (arm_HMR_4387)
   GTP + H+ + mannose-1-phosphate → pmet_HMR_4387  (cytosol)
   Genes: GMPPA or GMPPB

21. (No1) (HMR_4387No1)
   1.418e-06 prot_Q96IJ6 [extracellular] + pmet_HMR_4387 [cytosol] → GDP-mannose [cytosol] + PPi [cytosol]
   Genes: GMPPA

22. (No2) (HMR_4387No2)
   1.418e-06 prot_Q9Y5P6 [extracellular] + pmet_HMR_4387 [cytosol] → GDP-mannose [cytosol] + PPi [cytosol]
   Genes: GMPPB

23. (No2) (HMR_4385No2)
   pmet_HMR_4385 [cytosol] + 6.3131e-05 prot_Q92871 [extracellular] → mannose-1-phosphate [cytosol]
   Genes: PMM1

24. (No3) (HMR_4385No3)
   pmet_HMR_4385 [cytosol] + 6.3131e-05 prot_O15305 [extracellular] → mannose-1-phosphate [cytosol]
   Genes: ENSG00000140650

25. (reversible) (No1) (HMR_4383_REVNo1)
   mannose-6-phosphate [cytosol] + 9.2593e-05 prot_P34949 [extracellular] → fructose-6-phosphate [cytosol]
   Genes: MPI

26. (arm) (arm_HMR_4297)
   ATP + fructose-6-phosphate → pmet_HMR_4297  (cytosol)
   Genes: PFKFB4 or PFKFB2 or PFKFB1 or PFKFB3

27. (No1) (HMR_4297No1)
   pmet_HMR_4297 [cytosol] + 0.0019841 prot_Q16877 [extracellular] → ADP [cytosol] + fructose-2,6-bisphosphate [cytosol] + H+ [cytosol]
   Genes: PFKFB4

28. (arm) (arm_HMR_4706)
   fructose-2,6-bisphosphate + H2O → pmet_HMR_4706  (cytosol)
   Genes: TIGAR or DLX4 or PFKFB4 or PFKFB2 or PFKFB1 or PFKFB3

29. (No1) (HMR_4706No1)
   pmet_HMR_4706 [cytosol] + 0.0027778 prot_Q9NQ88 [extracellular] → fructose-6-phosphate [cytosol] + Pi [cytosol]
   Genes: TIGAR

30. (No1) (HMR_4383No1)
   fructose-6-phosphate [cytosol] + 9.2593e-05 prot_P34949 [extracellular] → mannose-6-phosphate [cytosol]
   Genes: MPI

31. (No2) (HMR_4706No2)
   pmet_HMR_4706 [cytosol] + 0.00062143 prot_Q92988 [extracellular] → fructose-6-phosphate [cytosol] + Pi [cytosol]
   Genes: DLX4

32. (No3) (HMR_4706No3)
   0.00062143 prot_Q16877 [extracellular] + pmet_HMR_4706 [cytosol] → fructose-6-phosphate [cytosol] + Pi [cytosol]
   Genes: PFKFB4

33. (No4) (HMR_4706No4)
   0.00062143 prot_O60825 [extracellular] + pmet_HMR_4706 [cytosol] → fructose-6-phosphate [cytosol] + Pi [cytosol]
   Genes: PFKFB2

34. (No5) (HMR_4706No5)
   0.00062143 prot_P16118 [extracellular] + pmet_HMR_4706 [cytosol] → fructose-6-phosphate [cytosol] + Pi [cytosol]
   Genes: PFKFB1

35. (No6) (HMR_4706No6)
   0.00062143 prot_Q16875 [extracellular] + pmet_HMR_4706 [cytosol] → fructose-6-phosphate [cytosol] + Pi [cytosol]
   Genes: PFKFB3

36. (No2) (HMR_4297No2)
   pmet_HMR_4297 [cytosol] + 0.0019841 prot_O60825 [extracellular] → ADP [cytosol] + fructose-2,6-bisphosphate [cytosol] + H+ [cytosol]
   Genes: PFKFB2

37. (No3) (HMR_4297No3)
   pmet_HMR_4297 [cytosol] + 0.0019841 prot_P16118 [extracellular] → ADP [cytosol] + fructose-2,6-bisphosphate [cytosol] + H+ [cytosol]
   Genes: PFKFB1

38. (No4) (HMR_4297No4)
   pmet_HMR_4297 [cytosol] + 0.0019841 prot_Q16875 [extracellular] → ADP [cytosol] + fructose-2,6-bisphosphate [cytosol] + H+ [cytosol]
   Genes: PFKFB3

39. (No2) (HMR_4490No2)
   4.4587e-06 prot_P19367 [extracellular] + pmet_HMR_4490 [cytosol] → ADP [cytosol] + H+ [cytosol] + mannose-6-phosphate [cytosol]
   Genes: HK1

40. (No3) (HMR_4490No3)
   4.4587e-06 prot_P52789 [extracellular] + pmet_HMR_4490 [cytosol] → ADP [cytosol] + H+ [cytosol] + mannose-6-phosphate [cytosol]
   Genes: HK2

41. (No4) (HMR_4490No4)
   4.4587e-06 prot_P52790 [extracellular] + pmet_HMR_4490 [cytosol] → ADP [cytosol] + H+ [cytosol] + mannose-6-phosphate [cytosol]
   Genes: HK3

42. (No1) (HMR_4315No1)
   D-glucitol [cytosol] + NAD+ [cytosol] + 0.00010288 prot_Q00796 [extracellular] → fructose [cytosol] + H+ [cytosol] + NADH [cytosol]
   Genes: SORD

43. (arm) (arm_HMR_4319)
   ATP + fructose → pmet_HMR_4319  (cytosol)
   Genes: HKDC1 or HK1 or HK2 or HK3

44. (No1) (HMR_4319No1)
   4.4587e-06 prot_Q2TB90 [extracellular] + pmet_HMR_4319 [cytosol] → ADP [cytosol] + fructose-6-phosphate [cytosol] + H+ [cytosol]
   Genes: HKDC1

45. (No2) (HMR_4319No2)
   4.4587e-06 prot_P19367 [extracellular] + pmet_HMR_4319 [cytosol] → ADP [cytosol] + fructose-6-phosphate [cytosol] + H+ [cytosol]
   Genes: HK1

46. (No3) (HMR_4319No3)
   4.4587e-06 prot_P52789 [extracellular] + pmet_HMR_4319 [cytosol] → ADP [cytosol] + fructose-6-phosphate [cytosol] + H+ [cytosol]
   Genes: HK2

47. (No4) (HMR_4319No4)
   4.4587e-06 prot_P52790 [extracellular] + pmet_HMR_4319 [cytosol] → ADP [cytosol] + fructose-6-phosphate [cytosol] + H+ [cytosol]
   Genes: HK3

48. (reversible) (No1) (HMR_4315_REVNo1)
   fructose [cytosol] + H+ [cytosol] + NADH [cytosol] + 1.4111e-05 prot_Q00796 [extracellular] → D-glucitol [cytosol] + NAD+ [cytosol]
   Genes: SORD

49. (arm) (arm_HMR_4316)
   D-glucitol + NADP+ → pmet_HMR_4316  (cytosol)
   Genes: AKR1B1 or AKR1B10

50. (No1) (HMR_4316No1)
   1.9425e-06 prot_P15121 [extracellular] + pmet_HMR_4316 [cytosol] → glucose [cytosol] + H+ [cytosol] + NADPH [cytosol]
   Genes: AKR1B1

51. (reversible) (arm) (arm_HMR_4316_REV)
   glucose + H+ + NADPH → pmet_HMR_4316_REV  (cytosol)
   Genes: AKR1B1 or AKR1B10

52. (reversible) (No1) (HMR_4316_REVNo1)
   1.9425e-06 prot_P15121 [extracellular] + pmet_HMR_4316_REV [cytosol] → D-glucitol [cytosol] + NADP+ [cytosol]
   Genes: AKR1B1

53. (reversible) (No2) (HMR_4316_REVNo2)
   1.5518e-06 prot_O60218 [extracellular] + pmet_HMR_4316_REV [cytosol] → D-glucitol [cytosol] + NADP+ [cytosol]
   Genes: AKR1B10

54. (No2) (HMR_4316No2)
   1.1067e-06 prot_O60218 [extracellular] + pmet_HMR_4316 [cytosol] → glucose [cytosol] + H+ [cytosol] + NADPH [cytosol]
   Genes: AKR1B10

Genes: PFKFB4, PFKFB2, PFKFB1, PFKFB3, SORD, AKR1B1, AKR1B10, HKDC1, HK1, HK2, HK3, MPI, POLR3H, PMM1, ENSG00000140650, GMPPA, RNF123, GMPPB, GMDS, GFUS, TNNI3K, FPGT, FPGT-TNNI3K, FCSK, TIGAR, DLX4